A KEGG organism pathway
Organism: Brevundimonas sp. NIBR11 (Prokaryotes > Bacteria > Alphaproteobacteria > Brevundimonas)
Derived from the reference map by orthology, which does not show that the pathway is active here.
Only part of this genome's gene assignments is listed here.

[Genes]
* flgC (KKHFBJBL_00359): flagellar basal-body rod protein FlgC [K02388]
* flgF (KKHFBJBL_02058): flagellar basal-body rod protein FlgF [K02391]
* flgG (KKHFBJBL_02059): flagellar basal-body rod protein FlgG [K02392]
* flgH (KKHFBJBL_02061): flagellar L-ring protein FlgH [K02393]
* flgI (KKHFBJBL_01839): flagellar P-ring protein FlgI [K02394]
* flhA_1 (KKHFBJBL_02027): flagellar biosynthesis protein FlhA [K02400]
* flhB (KKHFBJBL_00406): flagellar biosynthesis protein FlhB [K02401]
* fliC_1 (KKHFBJBL_00633): flagellin [K02406]
* fliC_2 (KKHFBJBL_00635): flagellin [K02406]
* fliC_3 (KKHFBJBL_00852): flagellin [K02406]
* fliC_4 (KKHFBJBL_02115): flagellin [K02406]
* fliE (KKHFBJBL_00360): flagellar hook-basal body complex protein FliE [K02408]
* fliF (KKHFBJBL_02033): flagellar M-ring protein FliF [K02409]
* fliG (KKHFBJBL_02032): flagellar motor switch protein FliG [K02410]
* yscN (KKHFBJBL_00451): flagellum-specific ATP synthase [K02412; EC 7.4.2.8]
* KKHFBJBL_00450: hypothetical protein [K02413]
* fliL (KKHFBJBL_02057): flagellar protein FliL [K02415]
* fliM (KKHFBJBL_02056): flagellar motor switch protein FliM [K02416]
* KKHFBJBL_00404: hypothetical protein [K02420]
* fliR (KKHFBJBL_00405): flagellar biosynthesis protein FliR [K02421]
* motA (KKHFBJBL_00205): chemotaxis protein MotA [K02556]
* motB (KKHFBJBL_01456): chemotaxis protein MotB [K02557]
* rpoD (KKHFBJBL_00282): RNA polymerase primary sigma factor [K03086]
* rpoN2 (KKHFBJBL_00119): RNA polymerase sigma-54 factor [K03092]
* atoC_2 (KKHFBJBL_02029): two-component system, response regulator FlrC [K10943]

Name of this pathway: Flagellar assembly - Brevundimonas sp. NIBR11
KEGG pathway bren02040
Class: Cellular Processes > Cell motility
